Gut microbiome atlas model msp_1038, a genome-scale metabolic model of Blautia sp. 2789STDY5608796 & sp. 2789STDY5608848 (metagenomic species pangenome msp_1038): subsystems with one or two reactions
The model file names no subsystems; reactions are grouped by the subsystem or pathway that their identifiers have in BiGG, VMH, KEGG or MetaCyc, so a group may be only a fragment of its pathway.

Taurine and hypotaurine metabolism
- Phosphate + Acetyl-CoA + H+ ⇌ CoA + Acetylphosphate in the cytosol. Acetyl-CoA:orthophosphate acetyltransferase (EC 2.3.1.8), no gene assigned.

superoxide radicals degradation
- 2 O2- → O2 + H2O2 in the cytosol. Superoxide:superoxide oxidoreductase (EC 1.15.1.1), no gene assigned.

glucose and glucose-1-phosphate degradation
- H2O + Glucose-1-phosphate → Phosphate + D-Glucose + H+ in the cytosol. D-Glucose-1-phosphate phosphohydrolase (EC 3.1.3.10), no gene assigned.

Carbon fixation pathways in prokaryotes
- Acetyl-CoA + Oxaloacetate → (3S)-Citryl-CoA in the cytosol. (3S)-Citryl-CoA oxaloacetate-lyase (EC 4.1.3.34), no gene assigned.

D-Alanine metabolism
- L-Alanine ⇌ D-Alanine in the cytosol. L-Alanine racemase (EC 5.1.1.1), no gene assigned.
- ATP + 2 D-Alanine → ADP + Phosphate + H+ + Ala-Ala in the cytosol. D-AlanineD-Alanine ligase (ADP-forming) (EC 6.3.2.4), no gene assigned.

Synthesis and degradation of ketone bodies
- HMG-CoA ⇌ Acetyl-CoA + Acetoacetate in the cytosol. (S)-3-Hydroxy-3-methylglutaryl-CoA acetoacetate-lyase (EC 4.1.3.4), no gene assigned.
- Succinyl-CoA + Acetoacetate ⇌ Succinate + Acetoacetyl-CoA in the cytosol. Succinyl-CoA:3-oxo-acid CoA-transferase (EC 2.8.3.5), no gene assigned.

Lysine degradation
- L-Lysine + H+ → CO2 + Cadaverine in the cytosol. L-Lysine carboxy-lyase (EC 4.1.1.18), no gene assigned.
- H2O + NAD + 4-Trimethylammoniobutanal → NADH + 2 H+ + gamma-butyrobetaine in the cytosol. 4-Trimethylammoniobutanal:NAD+ 1-oxidoreductase (EC 1.2.1.3, 1.2.1.47), no gene assigned.

Sulfur metabolism
- H2O + 3-phosphoadenylylsulfate → Phosphate + H+ + APS in the cytosol. 3'-Phospho-5'-adenylyl sulfate 3'(2')-phosphohydrolase (EC 3.1.3.7), no gene assigned.
- 3 NADPH + 4 H+ + Sulfite → 3 H2O + 3 NADP + H2S in the cytosol. hydrogen-sulfide:NADP+ oxidoreductase (EC 1.8.1.2, 1.8.2.2), no gene assigned.

S-methyl-5-thio-alpha-D-ribose 1-phosphate degradation II
- MTTL + O-Acetyl-L-homoserine → Acetate + L-Methionine + H+ in the cytosol. O-Acetyl-L-homoserine acetate-lyase (adding methanethiol) (EC 2.5.1.49, 4.2.99.10), no gene assigned.

Carbon fixation in photosynthetic organisms
- Phosphate + H+ + D-fructose-6-phosphate → H2O + Acetylphosphate + D-Erythrose4-phosphate in the cytosol. D-Fructose-6-phosphate D-erythrose-4-phosphate-lyase (EC 4.1.2.9, 4.1.2.22), no gene assigned.
- D-fructose-6-phosphate + Glyceraldehyde3-phosphate ⇌ D-Xylulose5-phosphate + D-Erythrose4-phosphate in the cytosol. D-Fructose 6-phosphate:D-glyceraldehyde-3-phosphate glycolaldehyde (EC 2.2.1.1), no gene assigned.

Fructose and mannose metabolism
- NAD + Sorbitol ⇌ NADH + H+ + D-Fructose in the cytosol. D-Glucitol:NAD+ 2-oxidoreductase (EC 1.1.1.14, 1.1.1.15), no gene assigned.
- ATP + L-Fucose ⇌ ADP + L-Fucose 1-phosphate in the cytosol. ATP:6-deoxy-L-galactose 1-phosphotransferase (EC 2.7.1.52), no gene assigned.

Folate biosynthesis
- ATP + L-Glutamate + Tetrahydrofolate → ADP + Phosphate + H+ + THF-L-glutamate in the cytosol. Tetrahydrofolate:L-glutamate gamma-ligase (ADP-forming) (EC 6.3.2.17), no gene assigned.
- ATP + L-Glutamate + Dihydropteroate → ADP + Phosphate + H+ + Dihydrofolate in the cytosol. 7,8-dihydropteroate:L-glutamate ligase (ADP-forming) (EC 6.3.2.12, 6.3.2.17), no gene assigned.

Valine, leucine and isoleucine biosynthesis
- H2O + Acetyl-CoA + 3-Methyl-2-oxobutanoate → CoA + H+ + 2-Isopropylmalate in the cytosol. 3-Carboxy-3-hydroxy-4-methylpentanoate 3-methyl-2-oxobutanoate-lyase (EC 2.3.3.13, 4.1.3.12), no gene assigned.
- Pyruvate + H+ + 2-Oxobutyrate → CO2 + 2-Aceto-2-hydroxybutanoate in the cytosol. 2-aceto-2-hydroxybutanoate synthase (EC 4.1.3.18), no gene assigned.

succinoglycan biosynthesis
- UDP-galactose + Undecaprenylphosphate ⇌ UMP + alpha-D-Galactosyl-diphosphoundecaprenol in the cytosol. UDP galactose:undecaprenyl-phosphate galactose phosphotransferase (EC 2.7.8.6), no gene assigned.

L-idonate degradation
- NADH + H+ + 5-Dehydrogluconate → NAD + GLCN in the cytosol. D-Gluconate:NAD+ 5-oxidoreductase (EC 1.1.1.69), no gene assigned.
- NADPH + H+ + 5-Dehydrogluconate → NADP + GLCN in the cytosol. D-Gluconate:NADP+ 5-oxidoreductase (EC 1.1.1.69), no gene assigned.

L-lysine biosynthesis I
- Pyruvate + L-Aspartate4-semialdehyde → 2 H2O + H+ + Dihydrodipicolinate in the cytosol. L-Aspartate-4-semialdehyde hydro-lyase (adding pyruvate and (EC 4.2.1.52), no gene assigned.

Cyanoamino acid metabolism
- H2O + (R)-Amygdalin → D-Glucose + (R)-Prunasin in the cytosol. amygdalin beta-glucosidase (EC 3.2.1.117), no gene assigned.
- H2O + (R)-Prunasin → D-Glucose + Mandelonitrile in the cytosol. (R)-Prunasin beta-D-glucohydrolase (EC 3.2.1.118), no gene assigned.

Phosphonate and phosphinate metabolism
- CTP + H+ + 2-Trimethylaminoethylphosphonate ⇌ PPi + CMP-2-trimethylaminoethylphosphonate in the cytosol. CTP:choline-phosphate cytidylyltransferase (EC 2.7.7.15), no gene assigned.

methylglyoxal degradation VI
- NADH + H+ + D-Lactaldehyde → NAD + (R)-1,2-Propanediol in the cytosol. (R)-Propane-1,2-diol:NAD+ oxidoreductase (EC 1.1.1.77), no gene assigned.

superpathway of seleno-compound metabolism
- O-Acetyl-L-serine + Selenide ⇌ Acetate + H+ + Selenocysteine in the cytosol. O3-Acetyl-L-serine acetate-lyase (adding hydrogen sulfide) (EC 2.5.1.47), no gene assigned.

Valine, leucine and isoleucine degradation
- H2O + NAD + 3-Oxo-2-methylpropanoate → NADH + 2 H+ + Methylmalonate in the cytosol. (S)-Methylmalonate semialdehyde:NAD+ oxidoreductase (EC 1.2.1.3), no gene assigned.
- FADH2 + Dimethylacryloyl-CoA → FAD + Isovaleryl-CoA in the cytosol. 3-Methylbutanoyl-CoA:(acceptor) 2,3-oxidoreductase (EC 1.3.99.3, 1.3.99.10), no gene assigned.

4-hydroxyphenylacetate degradation
- H+ + 5-Carboxy-2-oxohept-3-enedioate → CO2 + 2-Oxohept-3-enedioate in the cytosol. 5-Oxopent-3-ene-1,2,5-tricarboxylate carboxy-lyase (EC 4.1.1.68), no gene assigned.

D-Arginine and D-ornithine metabolism
- H2O + NADP + 2,4-Diaminopentanoate ⇌ NADPH + NH3 + H+ + 2-Amino-4-oxopentanoate in the cytosol. D-threo-2,4-diaminopentanoate:NADP+ oxidoreductase(phosphorylating) (EC 1.2.1.12, 1.4.1.12), no gene assigned.

enterobacterial common antigen biosynthesis
- 2-Oxoglutarate + dTDP-4-amino-4,6-dideoxy-D-galactose → L-Glutamate + dTDP-4-oxo-6-deoxy-D-glucose in the cytosol. dTDP-4-amino-4,6-dideoxy-D-galactose:2-oxoglutarate aminotransferase (EC 2.6.1.59, 2.6.1.33), no gene assigned.

Ether lipid metabolism
- H2O + 2-Acetyl-1-alkyl-sn-glycero-3-phosphocholine → Acetate + H+ + 1-Alkyl-sn-glycero-3-phosphocholine in the cytosol. 1-Alkyl-2-acetyl-sn-glycero-3-phosphocholine acetohydrolase (EC 3.1.1.47), no gene assigned.

lactose degradation II
- H2O + 3-Ketolactose → beta-D-Glucose + 3-Keto-beta-D-galactose in the cytosol. 3-Ketolactose galactohydrolase (EC 3.2.1.23), no gene assigned.

Selenocompound metabolism
- H2O + Selenocystathionine → NH3 + Pyruvate + Selenohomocysteine in the cytosol. Selenocystathionine L-homocysteine-lyase (deaminating) (EC 4.4.1.8), no gene assigned.
- 3 NADPH + 3 H+ + Selenite → 3 H2O + 3 NADP + Selenide in the cytosol. Hydrogen selenide:NADP+ oxidoreductase (EC 1.8.1.-), no gene assigned.

Styrene degradation
- H2O + 2-Hydroxy-6-oxoocta-2,4,7-trienoate → H+ + Acrylate + Oxopent-4-enoate in the cytosol. 2-Hydroxy-6-oxoocta-2,4,7-trienoate formylhydrolase (EC 3.7.1.9), no gene assigned.

poly(ribitol phosphate) wall teichoic acid biosynthesis I (B. subtilis)
- UDP-N-acetyl-D-mannosamine + Undecaprenyl diphospho N-acetyl-glucosamine ⇌ UDP + N-Acetyl-beta-D-mannosaminyl-1,4-N-acetyl-D- glucosaminyldiphosphoundecaprenol in the cytosol. UDP-N-acetyl-D-mannosamine:N-acetyl-beta-D- (EC 2.4.1.187), no gene assigned.

Butirosin and neomycin biosynthesis
- NADH + FMN + H+ → NAD + FMNH2 in the cytosol. FMNH2:NAD+ oxidoreductase (EC 1.5.1.29), no gene assigned.
- NADPH + FMN + H+ → NADP + FMNH2 in the cytosol. FMNH2:NADP+ oxidoreductase (EC 1.5.1.29), no gene assigned.

Xylene degradation
- H2O + 2-Hydroxy-5-methyl-cis,cis-muconic semialdehyde → Formate + H+ + 2-Hydroxy-cis-hex-2,4-dienoate in the cytosol. 2-Hydroxy-5-methyl-cis,cis-muconic-semialdehyde formylhydrolase (EC 3.7.1.9), no gene assigned.
- NAD + CoA + Propanal → NADH + H+ + Propionyl-CoA in the cytosol. methylmalonate-semialdehyde dehydrogenase (propanol) (EC 1.2.1.27), no gene assigned.

Limonene and pinene degradation
- H2O + NAD + Perillaldehyde → NADH + 2 H+ + Perillic acid in the cytosol. Aldehyde:NAD+ oxidoreductase (EC 1.2.1.3), no gene assigned.

Biosynthesis of ansamycins
- ribose-5-phosphate + Aminofructose 6-phosphate → Sedoheptulose7-phosphate + Iminoerythrose 4-phosphate in the cytosol. sedoheptulose-7-phosphate:D-glyceraldehyde-3-phosphate (EC 2.2.1.1), no gene assigned.

Naphthalene degradation
- NADH + H+ + 1-Naphthaldehyde → NAD + 1-Naphthalenemethanol in the cytosol. alcohol:NAD+ oxidoreductase (EC 1.1.1.1), no gene assigned.
- NADH + H+ + 2-Naphthaldehyde → NAD + (2-Naphthyl)methanol in the cytosol. alcohol:NAD+ oxidoreductase (EC 1.1.1.1), no gene assigned.

adenosylcobalamin biosynthesis II (aerobic)
- S-Adenosyl-homocysteine + H+ + Precorrin 2 → S-Adenosyl-L-methionine + Precorrin 1 in the cytosol. S-adenosyl-L-methionine:precorrin-1 C-methyltransferase (EC 2.1.1.107), no gene assigned.
- S-Adenosyl-homocysteine + H+ + Precorrin 1 → S-Adenosyl-L-methionine + UroporphyrinogenIII in the cytosol. S-adenosyl-L-methionine:uroporphyrinogen-III C-methyltransferase (EC 2.1.1.107), no gene assigned.

superpathway of L-arginine and L-ornithine degradation
- 4-Aminobutanal → H2O + 1-Pyrroline in the cytosol. rxn05118 (EC 2.6.1.82), no gene assigned.

long-chain fatty acid activation
- ATP + CoA + H+ + Myristic acid → PPi + AMP + Myristoyl-CoA in the cytosol. fatty-acid--CoA ligase (tetradecanoate) (EC 6.2.1.3), no gene assigned.

N-Glycan biosynthesis
- GDP-mannose + Dolichyl phosphate ⇌ GDP + Dolichyl phosphate D-mannose in the cytosol. GDPmannose:dolichyl-phosphate O-beta-D-mannosyltransferase (EC 2.4.1.83), no gene assigned.

S-adenosyl-L-methionine cycle I
- S-Ribosylhomocysteine → Homocysteine + 4-5-dihydroxy-2-3-pentanedione in the cytosol. S-(5-deoxy-D-ribos-5-yl)-L-homocysteine homocysteine-lyase (EC 4.4.1.21), no gene assigned.

Fatty acid elongation
- NADPH + H+ + 3-Oxoacyl-CoA → NADP + (R)-3-Hydroxyacyl-CoA in the cytosol. (3R)-3-Hydroxyacyl-CoA:NADP+ oxidoreductase (EC 1.1.1.36), no gene assigned.

Glycosphingolipid biosynthesis - ganglio series
- H2O + GM2 → N-Acetyl-D-chondrosamine + GM3 in the cytosol. N-Acetyl-D-galactosaminyl-(N-acetylneuraminyl)-D-galactosyl-D- (EC 3.2.1.52), no gene assigned.

Penicillin and cephalosporin biosynthesis
- H2O + Penam → H+ + Penicilloic acid in the cytosol. Penicillin hydrolase (EC 3.5.2.6), no gene assigned.

UREA CYCLE
- 2 ATP + NH3 + H2CO3 → 2 ADP + Phosphate + H+ + Carbamoylphosphate in the cytosol. rxn07456 (EC 6.3.5.5), no gene assigned.

vancomycin resistance I
- H2O + Ala-Ala ⇌ 2 D-Alanine in the cytosol. D-Ala-D-Ala dipeptidase (EC 3.4.13.22, 3.4.17.14), no gene assigned.

Biosynthesis of unsaturated fatty acids
- NADPH + H+ + 3-Oxostearoyl-CoA → NADP + 3-Hydroxystearoyl-CoA in the cytosol. rxn07573 (EC 1.1.1.-), no gene assigned.

superpathway of fatty acid biosynthesis II (plant)
- NADH + H+ + (2E)-Hexadecenoyl-[acp] → NAD + Palmitoyl-ACP in the cytosol. enoyl-[acyl-carrier-protein] reductase (NADH) (n-C16:0) (EC 1.3.1.9), no gene assigned.

superpathway of phospholipid biosynthesis I (bacteria)
- Glycerol-3-phosphate + strcoa → CoA + 1-octadecanoyl-sn-glycerol 3-phosphate in the cytosol. stearoyl-glycerol-3-phosphate O-acyltransferase (EC 2.3.1.15), no gene assigned.

fructoselysine and psicoselysine degradation
- ATP + fructoselysine → ADP + Fructoselysine 6-phosphate in the cytosol. rxn11510 (EC 2.7.1.-), no gene assigned.

ketogluconate metabolism
- NADP + L-Sorbosonate ⇌ NADPH + H+ + 2,5-diketo-D-gluconate in the cytosol. 2-dehydro-L-idonate:NADP+ 5-oxidoreductase (EC 1.1.1.274), no gene assigned.

ATP biosynthesis
- ADP [cytosol] + Phosphate [cytosol] + 4 H+ [extracellularC] → H2O [cytosol] + ATP [cytosol] + 3 H+ [cytosol]. ATP synthase (four protons for one ATP) (periplasm) (EC 3.6.3.14, 7.1.2.2), no gene assigned.

L-leucine degradation I
- ADP + Phosphate + Isovaleryl-CoA → ATP + CoA + Isovaleric acid in the cytosol. 4-Methyl-2-oxopentanoate:NAD+ oxidoreductase (EC 1.2.1.25), no gene assigned.